Lactobacillus reuteri strain I49 (Tjmoutinho/Lactobacillus): Pentose phosphate pathway
Organism: Limosilactobacillus reuteri
14 reactions and 19 genes.
The model file names no subsystems; reactions are grouped by the subsystem or pathway that their identifiers have in BiGG, VMH, KEGG or MetaCyc, so a group may be only a fragment of its pathway.

reaction | equation | compartment | EC | gene rule | PMID
rxn00772_c: ATP:D-ribose 5-phosphotransferase | ATP + D-Ribose <-> ADP + H+ + ribose-5-phosphate | cytosol | 2.7.1.15 | 1598_._349_._peg_._1761 or 1598_._349_._peg_._649 | -
rxn00770_c: ATP:D-ribose-5-phosphate diphosphotransferase | ATP + ribose-5-phosphate <-> AMP + H+ + PRPP | cytosol | 2.7.6.1 | 1598_._349_._peg_._425 or 1598_._349_._peg_._849 | -
rxn00778_c: D-Ribose 1,5-phosphomutase | Ribose 1-phosphate <-> ribose-5-phosphate | cytosol | 5.4.2.2, 5.4.2.7 | (1598_._349_._peg_._891 or 1598_._349_._peg_._952) or 1598_._349_._peg_._1010 | -
rxn01123_c: ATP:2-dehydro-3-deoxy-D-gluconate 6-phosphotransferase | ATP + 2-keto-3-deoxygluconate <-> ADP + H+ + 2-Keto-3-deoxy-6-phosphogluconate | cytosol | 2.7.1.178, 2.7.1.45 | 1598_._349_._peg_._1775 or 1598_._349_._peg_._77 | -
rxn01986_c: 2-Deoxy-D-ribose 1-phosphate 1,5-phosphomutase | deoxyribose-1-phosphate <-> deoxyribose-5-phosphate | cytosol | 5.4.2.7 | 1598_._349_._peg_._891 or 1598_._349_._peg_._952 | -
rxn00784_c: 2-deoxy-D-ribose-5-phosphate acetaldehyde-lyase (D-glyceraldehyde-3-phosphate-forming) | deoxyribose-5-phosphate <-> Acetaldehyde + Glyceraldehyde3-phosphate | cytosol | 4.1.2.4 | 1598_._349_._peg_._953 | -
rxn01200_c: Sedoheptulose-7-phosphate:D-glyceraldehyde-3-phosphate glycolaldehyde transferase | Glyceraldehyde3-phosphate + Sedoheptulose7-phosphate -> ribose-5-phosphate + D-Xylulose5-phosphate | cytosol | 2.2.1.1 | - | -
rxn01116_c: D-Ribulose-5-phosphate 3-epimerase | D-Ribulose5-phosphate <-> D-Xylulose5-phosphate | cytosol | 5.1.3.1 | 1598_._349_._peg_._1883 or (1598_._349_._peg_._16 or 1598_._349_._peg_._1686) | -
rxn01187_c: D-Xylulose 5-phosphate D-glyceraldehyde-3-phosphate-lyase (adding phosphate; acetyl-phosphate-forming) | Phosphate + D-Xylulose5-phosphate -> H2O + Glyceraldehyde3-phosphate + Acetylphosphate | cytosol | 4.1.2.22, 4.1.2.9 | 1598_._349_._peg_._1344 | -
rxn01987_c: Deoxyribokinase | ADP + H+ + deoxyribose-5-phosphate <-> ATP + Thyminose | cytosol | 2.7.1.15 | 1598_._349_._peg_._1761 or 1598_._349_._peg_._649 | -
rxn01275_c: ATP:D-Gluconate 6-phosphotransferase | ATP + GLCN <-> ADP + H+ + 6-Phospho-D-gluconate | cytosol | 2.7.1.12 | (1598_._349_._peg_._253 or 1598_._349_._peg_._257) or (1598_._349_._peg_._253 or 1598_._349_._peg_._257) | -
rxn01115_c: 6-Phospho-D-gluconate:NADP+ 2-oxidoreductase (decarboxylating) | NADP + 6-Phospho-D-gluconate -> NADPH + CO2 + D-Ribulose5-phosphate | cytosol | 1.1.1.351, 1.1.1.44 | 1598_._349_._peg_._1298 | -
rxn01975_c: beta-D-Glucose-6-phosphate:NADP+ 1-oxoreductase | NADP + beta-D-Glucose 6-phosphate <-> NADPH + H+ + 6-phospho-D-glucono-1-5-lactone | cytosol | 1.1.1.49 | 1598_._349_._peg_._1299 | -
rxn01476_c: 6-Phospho-D-glucono-1,5-lactone lactonohydrolase | H2O + 6-phospho-D-glucono-1-5-lactone -> H+ + 6-Phospho-D-gluconate | cytosol | 3.1.1.31 | 1598_._349_._peg_._457 | -

Genes: 1598_._349_._peg_._1761, 1598_._349_._peg_._649, 1598_._349_._peg_._1775, 1598_._349_._peg_._77, 1598_._349_._peg_._1883, 1598_._349_._peg_._16, 1598_._349_._peg_._1686, 1598_._349_._peg_._457, 1598_._349_._peg_._891, 1598_._349_._peg_._952, 1598_._349_._peg_._953, 1598_._349_._peg_._425, 1598_._349_._peg_._849, 1598_._349_._peg_._1298, 1598_._349_._peg_._1344, 1598_._349_._peg_._253, 1598_._349_._peg_._257, 1598_._349_._peg_._1299, 1598_._349_._peg_._1010